EMBL GEMs Atlantibacter hermannii NBRC 105704: Starch and sucrose metabolism
Organism: Atlantibacter hermannii NBRC 105704
3 reactions and 3 genes.
The model file names no subsystems; reactions are grouped by the subsystem or pathway that their identifiers have in BiGG, VMH, KEGG or MetaCyc, so a group may be only a fragment of its pathway.

1. Beta-glucoside kinase
   ATP + H2O + Cellobiose => ADP + D-Glucose 6-phosphate + D-Glucose + H+  (cytosol)
   Genes: I6G45_RS20015

2. Maltose phosphorylase, EC 2.4.1.8
   Maltose + Phosphate => D-Glucose + Beta D Glucose 1 phosphate  (cytosol)
   Genes: I6G45_RS09895

3. Alpha,alpha-trehalase, EC 3.2.1.28
   H2O + Trehalose => 2 D-Glucose  (extracellular space)
   Genes: treA